# Peroxisome - Mesorhizobium sp. PAMC28654
KEGG pathway mesi04146
Organism: Mesorhizobium sp. PAMC28654 (Prokaryotes > Bacteria > Alphaproteobacteria > Mesorhizobium)
The steps and any description are KEGG's general ones. This genome's genes are matched to them by orthology.
Only part of this genome's gene assignments is listed here.
Class: Cellular Processes > Transport and catabolism

[Genes]
- LGH82_15060: long-chain-fatty-acid---CoA ligase [K01897; EC 6.2.1.3]
- nudC (LGH82_14670): NAD+ diphosphatase [K03426; EC 3.6.1.22]
- LGH82_10210: superoxide dismutase [K04564; EC 1.15.1.1]
